Pathway: Valine, leucine and isoleucine biosynthesis - Chlamydia trachomatis L1/224
KEGG pathway ctlx00290
Organism: Chlamydia trachomatis L1/224 (Prokaryotes > Bacteria > Chlamydiota > Chlamydia)
The steps and any description are KEGG's general ones. This genome's genes are matched to them by orthology.
Class: Metabolism > Amino acid metabolism

Reactions
3-Methyl-2-oxobutanoic acid => L-Valine. L-Valine + H2O + NAD+ <=> 3-Methyl-2-oxobutanoic acid + Ammonia + NADH + H+ (R01434, EC 1.4.1.9). Catalysed by leucine dehydrogenase: L1224_00822.
(S)-3-Methyl-2-oxopentanoic acid => L-Isoleucine. L-Isoleucine + NAD+ + H2O <=> (S)-3-Methyl-2-oxopentanoic acid + Ammonia + NADH + H+ (R02196, EC 1.4.1.9). Catalysed by leucine dehydrogenase: L1224_00822.
L-Leucine <=> 4-Methyl-2-oxopentanoate. L-Leucine + H2O + NAD+ <=> 4-Methyl-2-oxopentanoate + Ammonia + NADH + H+ (R01088, EC 1.4.1.9). Catalysed by leucine dehydrogenase: L1224_00822.
